One subsystem of AGORA2 Escherichia coli TW00353, a genome-scale metabolic model of Escherichia coli TW00353, version 2.01: 30 reactions and 23 genes.

- D-Arabinose 5-phosphate + H2O + Phosphoenolpyruvate <-> 3-Deoxy-D-manno-octulosonate 8-phosphate + phosphate in the cytosol. 3-deoxy-D-manno-octulosonic-acid 8-phosphate synthease, reversible (EC 2.5.1.55), encoded by BD92_RS16060. MetaNetX MNXR3176.
- H2O + 3-Deoxy-D-manno-octulosonate 8-phosphate -> 3-Deoxy-D-manno-2-octulosonate + phosphate in the cytosol. 3-deoxy-manno-octulosonate-8-phosphatase (EC 3.1.3.45), encoded by BD92_RS06385. MetaNetX MNXR3175.
- CTP + 3-Deoxy-D-manno-2-octulosonate -> CMP-3-deoxy-D-manno-octulosonate + Diphosphate in the cytosol. 3-deoxy-manno-octulosonate cytidylyltransferase (EC 2.7.7.38), encoded by BD92_RS17940. MetaNetX MNXR69298.
- CMP-3-deoxy-D-manno-octulosonate + KDO-lipid IV(A) <-> CMP + H+ + KDO(2)-lipid IV(A) in the cytosol. 3-deoxy-D-manno-octulosonic acid transferase (EC 2.4.99.13), no gene assigned. MetaNetX MNXR3620.
- Dodecanoyl-ACP (n-C12:0ACP) + KDO(2)-lipid IV(A) -> acyl carrier protein + KDO(2)-lipid IV(A) with laurate in the cytosol. Endotoxin Synthesis (lauroyl transferase) (EC 2.3.1.-), encoded by BD92_RS13210 or BD92_RS17005 or BD92_RS10485. MetaNetX MNXR37169.
- KDO(2)-lipid IV(A) with laurate + Myristoyl-ACP (n-C14:0ACP) -> acyl carrier protein + KDO(2)-lipid (A) in the cytosol. Endotoxin Synthesis (myristoyl transferase) (EC 2.3.1.-), no gene assigned. MetaNetX MNXR26675.
- ADP-L-glycero-D-manno-heptose + KDO(2)-lipid (A) -> ADP + H+ + heptosyl-kdo2-lipidA in the cytosol. heptosyltransferase I (LPS core synthesis) (EC 2.4.1.-), encoded by BD92_RS04155. MetaNetX MNXR2941.
- ADP-L-glycero-D-manno-heptose + heptosyl-kdo2-lipidA -> ADP + H+ + heptosyl-heptosyl-kdo2-lipidA in the cytosol. heptosyltransferase II (LPS core synthesis) (EC 2.4.1.-), encoded by BD92_RS04160. MetaNetX MNXR2942.
- ATP + heptosyl-heptosyl-kdo2-lipidA -> ADP + H+ + phospho-heptosyl-heptosyl-kdo2-lipidA in the cytosol. LPS heptose kinase I (LPS core synthesis) (EC 2.7.1.166), encoded by BD92_RS04110. MetaNetX MNXR69227.
- ADP-L-glycero-D-manno-heptose + phospho-heptosyl-heptosyl-kdo2-lipidA -> ADP + H+ + heptosyl-phospho-heptosyl-heptosyl-kdo2-lipidA in the cytosol. heptosyltransferase III (LPS core synthesis) (EC 2.4.1.-), encoded by BD92_RS04100. MetaNetX MNXR83108.
- ATP + heptosyl-phospho-heptosyl-heptosyl-kdo2-lipidA -> ADP + H+ + phospho-heptosyl-phospho-heptosyl-heptosyl-kdo2-lipidA in the cytosol. LPS heptose kinase II (LPS core synthesis) (EC 2.7.1.167), encoded by BD92_RS04135. MetaNetX MNXR69228.
- CMP-3-deoxy-D-manno-octulosonate + phospho-heptosyl-phospho-heptosyl-heptosyl-kdo2-lipidA -> CMP + H+ + kdo-phospho-heptosyl-phospho-heptosyl-heptosyl-kdo2-lipidA in the cytosol. 3-deoxy-D-manno-octulosonic acid transferase III (LPS core biosynthesis) (EC 2.4.99.12), encoded by BD92_RS04140. MetaNetX MNXR69478.
- dTDP-L-rhamnose + kdo-phospho-heptosyl-phospho-heptosyl-heptosyl-kdo2-lipidA -> dTDP + H+ + inner core oligosaccharide lipid A (E coli) in the cytosol. rhamnosyltransferase I (LPS core biosynthesis) (EC 2.4.1.-), no gene assigned. MetaNetX MNXR94267.
- inner core oligosaccharide lipid A (E coli) + UDPglucose -> glucosyl-inner core oligosaccharide lipid A + H+ + UDP in the cytosol. glucosyltransferase I (LPS core synthesis) (EC 2.4.1.-), encoded by BD92_RS04105. MetaNetX MNXR94192.
- glucosyl-inner core oligosaccharide lipid A + UDPglucose -> galactosyl-glucosyl-inner core oligosaccharide lipid A + H+ + UDP in the cytosol. galactosyltransferase I (LPS core synthesis) (EC 2.4.1.-), encoded by BD92_RS04120. MetaNetX MNXR69104.
- galactosyl-glucosyl-inner core oligosaccharide lipid A + UDPglucose -> glucosyl-galactosyl-glucosyl-inner core oligosaccharide lipid A + H+ + UDP in the cytosol. glucosyltransferase II (LPS core synthesis) (EC 2.4.1.-), encoded by BD92_RS04115. MetaNetX MNXR69158.
- glucosyl-galactosyl-glucosyl-inner core oligosaccharide lipid A + UDPglucose -> glucosyl-glucosyl-galactosyl-glucosyl-inner core oligosaccharide lipid A + H+ + UDP in the cytosol. glucosyltransferase III (LPS core synthesis) (EC 2.4.1.-), no gene assigned. MetaNetX MNXR69159.
- ADP-L-glycero-D-manno-heptose + glucosyl-glucosyl-galactosyl-glucosyl-inner core oligosaccharide lipid A -> ADP + core oligosaccharide lipid A + H+ in the cytosol. heptosyltransferase IV (LPS core synthesis) (EC 2.4.1.56), encoded by BD92_RS04145. MetaNetX MNXR83109.
- CMP-3-deoxy-D-manno-octulosonate + 2,3,23-Tetrakis(beta-hydroxymyristoyl)-D-glucosaminyl-1,6-beta-D-glucosamine 1,4-bisphosphate -> CMP + H+ + KDO-lipid IV(A) in the cytosol. 3-deoxy-D-manno-octulosonic acid transferase (EC 2.4.99.12), no gene assigned. MetaNetX MNXR3619.
- Sedoheptulose 7-phosphate <-> D-Glycero-D-manno-heptose 7-phosphate in the cytosol. sedoheptulose 7-phosphate isomerase (reversible) (EC 5.3.1.-), no gene assigned. MetaNetX MNXR19002.
- ATP + D-Glycero-D-manno-heptose 7-phosphate -> ADP + D-Glycero-D-manno-heptose 1,7-bisphosphate + H+ in the cytosol. D-glycero-D-manno-heptose 7-phosphate kinase (EC 2.7.1.167, 2.7.7.70), no gene assigned. MetaNetX MNXR58824.
- D-Glycero-D-manno-heptose 1,7-bisphosphate + H2O -> D-Glycero-D-manno-heptose 1-phosphate + phosphate in the cytosol. D-glycero-D-manno-heptose 1,7-bisphosphate phosphatase (EC 3.1.3.82, 3.1.3.83), encoded by BD92_RS21490. MetaNetX MNXR2786.
- ATP + D-Glycero-D-manno-heptose 1-phosphate + H+ -> ADP-D-glycero-D-manno-heptose + Diphosphate in the cytosol. D-glycero-D-manno-hepose 1-phosphate adenyltransferase (EC 2.7.1.167, 2.7.7.70), no gene assigned. MetaNetX MNXR74523.
- ADP-D-glycero-D-manno-heptose -> ADP-L-glycero-D-manno-heptose in the cytosol. ADP-D-glycero-D-manno-heptose epimerase (EC 5.1.3.20), encoded by BD92_RS04165. MetaNetX MNXR74422.
- dTDP-4-dehydro-6-deoxy-L-mannose(2-) + H+ + NADPH <-> dTDP-L-rhamnose + NADP+ in the cytosol. dTDP-4-dehydrorhamnose reductase, reversible (EC 1.1.1.133), no gene assigned. MetaNetX MNXR69950.
- H2O + UDP-3-O-(3-hydroxytetradecanoyl)-N-acetylglucosamine -> Acetate + UDP-3-O-(3-hydroxytetradecanoyl)-D-glucosamine in the cytosol. UDP-3-O-acetylglucosamine deacetylase (EC 3.5.1.108), encoded by BD92_RS22000. MetaNetX MNXR56025.
- (R)-3-Hydroxytetradecanoyl-[acyl-carrier protein] + UDP-3-O-(3-hydroxytetradecanoyl)-D-glucosamine -> acyl carrier protein + H+ + UDP-2,3-bis(3-hydroxytetradecanoyl)glucosamine in the cytosol. UDP-3-O-(3-hydroxymyristoyl)glucosamine acyltransferase (EC 2.3.1.191), encoded by BD92_RS21600. MetaNetX MNXR38093.
- 2,3-Bis(3-hydroxytetradecanoyl)-beta-D-glucosaminyl 1-phosphate + UDP-2,3-bis(3-hydroxytetradecanoyl)glucosamine -> H+ + Lipid A Disaccharide + UDP in the cytosol. Lipid A disaccaride synthase (EC 2.4.1.182), encoded by BD92_RS21585. MetaNetX MNXR55674.
- ATP + Lipid A Disaccharide -> ADP + H+ + 2,3,23-Tetrakis(beta-hydroxymyristoyl)-D-glucosaminyl-1,6-beta-D-glucosamine 1,4-bisphosphate in the cytosol. Tetraacyldisaccharide 4kinase (EC 2.7.1.130), encoded by BD92_RS17955. MetaNetX MNXR5010.
- H2O + UDP-2,3-bis(3-hydroxytetradecanoyl)glucosamine -> 2 H+ + 2,3-Bis(3-hydroxytetradecanoyl)-beta-D-glucosaminyl 1-phosphate + UMP in the cytosol. UDP-sugar hydrolase (EC 3.6.1.45), encoded by BD92_RS19880. MetaNetX MNXR5314.

Genes: BD92_RS04165, BD92_RS13210, BD92_RS17005, BD92_RS10485, BD92_RS04120, BD92_RS04105, BD92_RS04115, BD92_RS21490, BD92_RS04110, BD92_RS04135, BD92_RS04155, BD92_RS04160, BD92_RS04100, BD92_RS04145, BD92_RS17940, BD92_RS06385, BD92_RS16060, BD92_RS21585, BD92_RS04140, BD92_RS17955, BD92_RS21600, BD92_RS22000, BD92_RS19880

Subsystem: Lipopolysaccharide biosynthesis